AGORA2 Campylobacter jejuni subsp jejuni 260 94: ROS detoxification
Organism: Campylobacter jejuni subsp jejuni 260 94
3 reactions and 10 genes.

reaction | equation | compartment | EC | gene rule | PMID
SPODM: Superoxide Dismutase | 2 proton + 2 superoxide -> Hydrogen peroxide + O2 | cytosol | 1.15.1.1 | WP_002854359.1 or CJJ26094_RS05005 | -
THIORDXi: hydrogen peroxide reductase (thioredoxin) | Hydrogen peroxide + Reduced thioredoxin -> 2 Water + Oxidized thioredoxin | cytosol | 1.11.1.7 | WP_002851267.1 or WP_002853633.1 or WP_002867533.1 or WP_002853867.1 or WP_002854502.1 or CJJ26094_RS04895 | -
r0010: Hydrogen-Peroxide:Hydrogen-Peroxide Oxidoreductase Ec:1.11.1.6 | 2 Hydrogen peroxide -> 2 Water + O2 | cytosol | 1.11.1.6 | (WP_002855645.1 or CJJ26094_RS00030) or (CJJ26094_RS00030 or WP_002855645.1) | -

Genes: WP_002854359.1, CJJ26094_RS05005, WP_002851267.1, WP_002853633.1, WP_002867533.1, WP_002853867.1, WP_002854502.1, CJJ26094_RS04895, WP_002855645.1, CJJ26094_RS00030